One subsystem of Stanieria-Cyanosphaera (paromita98/RECONSTRUCTION-OF-GENOME-SCALE-METABOLIC-MODEL), a genome-scale metabolic model of Stanieria cyanosphaera: 3 reactions and 3 genes.

- UDP-glucose ⇌ UDP-galactose in the cytosol. UDPglucose 4-epimerase (EC 5.1.3.2), encoded by NC_019748_1_1519955_1518984 or NC_019748_1_628620_629588 or NC_019748_1_724791_723814.
- UDP-N-acetylglucosamine ⇌ UDP-N-acetyl-D-galactosamine in the cytosol. UDP-N-acetyl-D-glucosamine 4-epimerase (EC 5.1.3.2), encoded by NC_019748_1_1519955_1518984 or NC_019748_1_628620_629588 or NC_019748_1_724791_723814.
- dTDPglucose ⇌ dTDP-galactose in the cytosol. dTDPglucose 4-epimerase (EC 5.1.3.2), encoded by NC_019748_1_1519955_1518984 or NC_019748_1_628620_629588 or NC_019748_1_724791_723814.

Subsystem: D-galactose detoxification